AGORA2 Ralstonia pickettii OR214: Fatty acid oxidation
Organism: Ralstonia pickettii OR214
8 reactions and 13 genes.

1. acetyl-CoA C-acyltransferase (butanoyl-CoA) (r), EC 2.3.1.16
   Acetyl-CoA + Butanoyl-CoA <-> 3-Oxohexanoyl-CoA + CoA  (cytosol)
   Genes: (OR214_RS19315 or OR214_RS18200 or OR214_RS02945 or OR214_RS16685 or OR214_RS23290 or OR214_RS02510 or OR214_RS02920) or (OR214_RS02945 or OR214_RS18200 or OR214_RS02920 or OR214_RS12710 or OR214_RS23290 or OR214_RS16685)

2. acetyl-CoA C-acyltransferase (hexanoyl-CoA) (r), EC 2.3.1.16
   Acetyl-CoA + Hexanoyl-CoA (n-C6:0CoA) <-> 3-Oxooctanoyl-CoA + CoA  (cytosol)
   Genes: OR214_RS16685 or OR214_RS23290 or OR214_RS02920 or OR214_RS02510 or OR214_RS19315 or OR214_RS18200 or OR214_RS02945

3. acetyl-CoA C-acyltransferase (octanoyl-CoA) (r), EC 2.3.1.16
   Acetyl-CoA + Octanoyl-CoA (n-C8:0CoA) <-> 3-Oxodecanoyl-CoA + CoA  (cytosol)
   Genes: OR214_RS16685 or OR214_RS23290 or OR214_RS02510 or OR214_RS02920 or OR214_RS18200 or OR214_RS19315 or OR214_RS02945

4. acetyl-CoA C-acyltransferase (decanoyl-CoA) (r), EC 2.3.1.16
   Acetyl-CoA + Decanoyl-CoA (n-C10:0CoA) <-> 3-Oxododecanoyl-CoA + CoA  (cytosol)
   Genes: OR214_RS02945 or OR214_RS18200 or OR214_RS19315 or OR214_RS02920 or OR214_RS02510 or OR214_RS16685 or OR214_RS23290

5. acetyl-CoA C-acyltransferase (dodecanoyl-CoA) (r), EC 2.3.1.16
   Acetyl-CoA + Dodecanoyl-CoA (n-C12:0CoA) <-> 3-Oxotetradecanoyl-CoA + CoA  (cytosol)
   Genes: OR214_RS02920 or OR214_RS02510 or OR214_RS16685 or OR214_RS23290 or OR214_RS02945 or OR214_RS19315 or OR214_RS18200

6. acetyl-CoA C-acyltransferase (tetradecanoyl-CoA) (r), EC 2.3.1.16
   Acetyl-CoA + Tetradecanoyl-CoA (n-C14:0CoA) <-> 3-oxopalmitoyl-CoA(4-) + CoA  (cytosol)
   Genes: OR214_RS23290 or OR214_RS16685 or OR214_RS02920 or OR214_RS02510 or OR214_RS18200 or OR214_RS19315 or OR214_RS02945

7. Acetyl Coenzyme A Acp Transacylase, EC 2.3.1.38
   acyl carrier protein + Acetyl-CoA <-> Acetyl-ACP + CoA  (cytosol)
   Genes: OR214_RS23600 and (OR214_RS23620 or OR214_RS14095)

8. Malonyl Coenzyme A-Acp Transacylase, EC 2.3.1.85
   acyl carrier protein + Malonyl-CoA <-> CoA + Malonyl-[acyl-carrier protein]  (cytosol)
   Genes: OR214_RS16580 or OR214_RS23615

Genes: OR214_RS19315, OR214_RS18200, OR214_RS02945, OR214_RS16685, OR214_RS23290, OR214_RS02510, OR214_RS02920, OR214_RS12710, OR214_RS23600, OR214_RS23620, OR214_RS14095, OR214_RS16580, OR214_RS23615